Path2Models BMID000000142567: Tyrosine metabolism
Organism: Candidatus Liberibacter asiaticus str. gxpsy
3 reactions and 1 gene.
The model assigns no subsystems; reactions are grouped by the KEGG pathway of their KEGG reaction, so a group may be only a fragment of its pathway. Arrows are two-way because the pipeline did not curate directions.

reaction | equation | compartment | EC | gene rule | PMID
L-tyrosine:2-oxoglutarate aminotransferase | 2-oxoglutarate + L-tyrosine zwitterion <=> 3-(4-hydroxyphenyl)pyruvate + L-glutamate | intracellular | 2.6.1.1, 2.6.1.5, 2.6.1.57, 2.6.1.9 | WSI_02950 | -
L-Tyrosine:oxygen oxidoreductase (deaminating) | H(+) + H2O + dioxygen + L-tyrosine zwitterion <=> H(+) + NH4(+) + 3-(4-hydroxyphenyl)pyruvate + hydrogen peroxide | intracellular | 1.4.3.2 | WSI_02950 | -
L-tyrosine:pyruvate aminotransferase | pyruvate + L-tyrosine zwitterion <=> 3-(4-hydroxyphenyl)pyruvate + L-alanine zwitterion | intracellular | 2.6.1.58 | WSI_02950 | -